One subsystem of 480.345 (emmamglass/Bacterial_Pathogens_GENRE_Database), a genome-scale metabolic model of Moraxella catarrhalis: 12 reactions and 15 genes.
The model file names no subsystems; reactions are grouped by the subsystem or pathway that their identifiers have in BiGG, VMH, KEGG or MetaCyc, so a group may be only a fragment of its pathway.
Identifiers like mct:MCR_0459 are KEGG genes, often of other species, which seem to stand in for this genome's matching genes.

1. Acetyl-Coa C-Acyltransferase, Putative / 3-Ketoacyl-Coa Thiolase, Putative, EC 2.3.1.9
   2 Acetyl-CoA <=> Acetoacetyl-CoA + CoA  (cytosol)
   Genes: mct:MCR_0459

2. Long-Chain-3-Hydroxyacyl-Coa Dehydrogenase, EC 1.1.1.211, 1.1.1.35
   NAD + (S)-3-Hydroxybutyryl-CoA <=> NADH + H+ + Acetoacetyl-CoA  (cytosol)
   Genes: mct:MCR_0091

3. Butanoyl-CoA:oxygen 2-oxidoreductase, EC 1.3.3.6, 1.3.8.1, 1.3.99.-
   FAD + Butyryl-CoA <=> Crotonyl-CoA + FADH2  (cytosol)
   Genes: rpc:RPC_0737 or fnu:FN1424 or hdn:Hden_1982 or bme:BMEII0495

4. Probable Enoyl-Coa Hydratase/Isomerase, EC 4.2.1.-, 4.2.1.17, 4.2.1.55
   H2O + Crotonyl-CoA <=> (S)-3-Hydroxybutyryl-CoA  (cytosol)
   Genes: mct:MCR_0091 or smic:SmB9_22580 or dex:HWD60_13890 or ecog:FIV45_15430 or vcp:H9L18_12190

5. (S)-3-Hydroxybutanoyl-CoA 3-epimerase, EC 5.1.2.3
   (S)-3-Hydroxybutyryl-CoA <=> (R)-3-Hydroxybutanoyl-CoA  (cytosol)
   Genes: mct:MCR_0091

6. Lauroyl-CoA:(acceptor) 2,3-oxidoreductase, EC 1.3.3.6, 1.3.99.-, 1.3.99.13
   (2E)-Dodecenoyl-CoA + FADH2 => FAD + Lauroyl-CoA  (cytosol)
   Genes: rpc:RPC_0737 or hdn:Hden_1982 or bme:BMEII0495

7. Octanoyl-CoA:oxygen 2-oxidoreductase, EC 1.3.3.6, 1.3.99.-, 1.3.99.13
   (2E)-Octenoyl-CoA + FADH2 => FAD + Octanoyl-CoA  (cytosol)
   Genes: rpc:RPC_0737 or hdn:Hden_1982 or bme:BMEII0495

8. Decanoyl-CoA:(acceptor) 2,3-oxidoreductase, EC 1.3.3.6, 1.3.99.-, 1.3.99.13
   (2E)-Decenoyl-CoA + FADH2 => FAD + Decanoyl-CoA  (cytosol)
   Genes: rpc:RPC_0737 or hdn:Hden_1982 or bme:BMEII0495

9. primary_alcohol:NAD+ oxidoreductase, EC 1.1.1.1, 1.1.1.71
   1-Alcohol + NAD <=> NADH + H+ + RCHO  (cytosol)
   Genes: ptb:DER53_04130 or bmu:Bmul_5179 or mct:MCR_0444

10. Aldehyde:NAD+ oxidoreductase, EC 1.2.1.3, 1.2.1.5
   RCHO + H2O + NAD <=> Fatty acid + NADH + 2 H+  (cytosol)
   Genes: sld:T261_0279

11. cis,cis-3,6-Dodecadienoyl-CoA delta3-cis-delta2-trans-isomerase, EC 5.3.3.8
   cis,cis-3,6-Dodecadienoyl-CoA <=> trans,cis-Lauro-2,6-dienoyl-CoA  (cytosol)
   Genes: mct:MCR_0091

12. Long-chain-fatty-acid:[acyl-carrier-protein] ligase (AMP-forming), EC 6.2.1.20
   Higher fatty acid + ATP + ACP <=> PPi + AMP + H+ + Acyl-[acyl-carrier protein]  (cytosol)
   Genes: nst:Nstercoris_01073

Subsystem: Fatty Acid Degradation